Fructose and mannose metabolism in Clostridiaceae nov ERR1022373
Subsystem of AGORA2 Clostridiaceae nov ERR1022373, a genome-scale metabolic model of Clostridiaceae nov ERR1022373, version 2.01. It holds 8 reactions and 9 genes.

reaction | equation | compartment | EC | gene rule | PMID
FBA2: D-Fructose 1-Phosphate D-Glyceraldehyde-3-Phosphate-Lyase | D-Fructose 1-phosphate ⇌ Dihydroxyacetone phosphate + D-Glyceraldehyde | cytosol | 4.1.2.13 | ERR1022373.contigs.RAST.CDS.722 | -
FCLPA: L-fuculose 1-phosphate aldolase | L-Fuculose 1-phosphate ⇌ Dihydroxyacetone phosphate + (S)-lactaldehyde | cytosol | 4.1.2.17 | ERR1022373.contigs.RAST.CDS.1974 | -
FCI: L-fucose isomerase | L-fucose ⇌ L-fuculose | cytosol | 5.3.1.25 | ERR1022373.contigs.RAST.CDS.1973 | -
HEX7: Hexokinase (D-Fructose:ATP) | ATP + D-Fructose → ADP + D-Fructose 6-phosphate + H+ | cytosol | 2.7.1.1, 2.7.1.4 | ERR1022373.contigs.RAST.CDS.985 | -
MAN6PI: Mannose-6-Phosphate Isomerase | D-Mannose 6-phosphate ⇌ D-Fructose 6-phosphate | cytosol | 5.3.1.8 | ERR1022373.contigs.RAST.CDS.2499 or ERR1022373.contigs.RAST.CDS.3057 | -
MAN1PT2: Mannose-1-Phosphate Guanylyltransferase (GDP) | GDP + H+ + D-Mannose 1-phosphate → GDP-alpha-D-mannose(2-) + phosphate | cytosol | 2.7.7.22 | ERR1022373.contigs.RAST.CDS.1229 | -
PMANM: Phosphomannomutase | D-Mannose 1-phosphate ⇌ D-Mannose 6-phosphate | cytosol | 5.4.2.8 | ERR1022373.contigs.RAST.CDS.1803 | -
RMK: rhamnulokinase | ATP + L-Rhamnulose → ADP + H+ + L-Rhamnulose 1-phosphate | cytosol | 2.7.1.5 | ERR1022373.contigs.RAST.CDS.1971 | -

Genes: ERR1022373.contigs.RAST.CDS.722, ERR1022373.contigs.RAST.CDS.1973, ERR1022373.contigs.RAST.CDS.1974, ERR1022373.contigs.RAST.CDS.985, ERR1022373.contigs.RAST.CDS.1229, ERR1022373.contigs.RAST.CDS.2499, ERR1022373.contigs.RAST.CDS.3057, ERR1022373.contigs.RAST.CDS.1803, ERR1022373.contigs.RAST.CDS.1971